oleate biosynthesis II (animals and fungi) in an organism or community that the file does not name
Subsystem of C_beijerinckii_13821 (DriesClose/Validation-PaRMMoSaHN), a genome-scale metabolic model of an organism or community that the file does not name. It holds 14 reactions.

1. Palmitoyl-CoA hydrolase, EC 3.1.2.2
   H2O + Palmitoyl-CoA -> H+ + CoA + Palmitate  (cytosol)

2. decanoyl-CoA hydrolase, EC 3.1.2.2
   H2O + Decanoyl-CoA -> H+ + CoA + Decanoate  (cytosol)

3. lauroyl-CoA hydrolase, EC 3.1.2.2
   H2O + Lauroyl-CoA -> H+ + CoA + ddca  (cytosol)

4. myristoyl-CoA hydrolase, EC 3.1.2.2
   H2O + Myristoyl-CoA -> H+ + CoA + Myristic acid  (cytosol)

5. Stearoyl-CoA hydrolase, EC 3.1.2.2
   H2O + strcoa -> H+ + CoA + ocdca  (cytosol)

6. Icosanoyl-CoA hydrolase, EC 3.1.2.2
   H2O + Icosanoyl-CoA -> 2 H+ + CoA + Arachidic acid  (cytosol)

7. Oleoyl-CoA hydrolase, EC 3.1.2.2
   H2O + Oleoyl-CoA -> H+ + CoA + Oleate  (cytosol)

8. Linoleoyl-CoA hydrolase, EC 3.1.2.2
   H2O + Linoleoyl-CoA -> 2 H+ + CoA + Linoleate  (cytosol)

9. rxn11713, EC 3.1.2.2
   H2O + alpha-Linolenoyl-CoA -> 2 H+ + CoA + Linolenate  (cytosol)

10. rxn11714, EC 3.1.2.2
   H2O + (5Z,8Z,11Z,14Z,17Z)-Icosapentaenoyl-CoA -> 2 H+ + CoA + Eicosapentaenoic acid  (cytosol)

11. rxn11715, EC 3.1.2.2
   H2O + (4Z,7Z,10Z,13Z,16Z,19Z)-Docosahexaenoyl-CoA -> 2 H+ + CoA + Docosahexaenoic acid  (cytosol)

12. rxn11716, EC 3.1.2.2
   H2O + gamma-Linolenoyl-CoA -> 2 H+ + CoA + Gamolenic acid  (cytosol)

13. rxn11717, EC 3.1.2.2
   H2O + 8,11,14-Icosatrienoyl-CoA -> 2 H+ + CoA + 8,11,14-Icosatrienoate  (cytosol)

14. rxn11718, EC 3.1.2.2
   H2O + Arachidonyl-CoA -> 2 H+ + CoA + Arachidonate  (cytosol)